Phosphatidylcholine Biosynthesis PC(14:0/14:0) (SMP0014216, PW015080)

Organism: Homo sapiens
Category: Metabolite Pathway / Metabolic

Summary:
Phosphatidylcholines (PC) are a class of phospholipids that incorporate a phosphocholine headgroup into a diacylglycerol backbone. They are the most abundant phospholipid in eukaryotic cell membranes and has both structural and signalling roles. In eukaryotes, there exist two phosphatidylcholine biosynthesis pathways: the Kennedy pathway and the methylation pathway. The Kennedy pathway begins with the direct phosphorylation of free choline into phosphocholine followed by conversion into CDP-choline and subsequently phosphatidylcholine. It is the major synthesis route in animals. The methylation pathway involves the 3 successive methylations of phosphatidylethanolamine to form phosphatidylcholine. The first reaction of the Kennedy pathway involves the cytosol-localized enzyme choline/ethanolamine kinase catalyzing the conversion of choline into phosphocholine. Second, choline-phosphate cytidylyltransferase, localized to the endoplasmic reticulum membrane, catalyzes the conversion of phosphocholine to CDP-choline. Last, choline/ethanolaminephosphotransferase catalyzes phosphatidylcholine biosynthesis from CDP-choline. It requires either magnesium or manganese ions as cofactors. A parallel Kennedy pathway forms phosphatidylethanolamine from ethanolamine - the only difference being a different enzyme, ethanolamine-phosphate cytidylyltransferase, catalyzing the second step. Phosphatidylethanolamine is also synthesized from phosphatidylserine in the mitochondrial membrane by phosphatidylserine decarboxylase. Phosphatidylethanolamine funnels into the methylation pathway in which phosphatidylethanolamine N-methyltransferase (PEMT) then catalyzes three sequential N-methylation steps to convert phosphatidylethanolamine to phosphatidylcholine. PEMT uses S-adenosyl-L-methionine as a methyl donor.

Steps:
1. PS(14:0/14:0) => Carbon dioxide + PE(14:0/14:0); catalyst: Phosphatidylserine decarboxylase proenzyme (PISD)
2. PE(14:0/14:0) + S-Adenosylmethionine => S-Adenosylhomocysteine + PE-NMe(14:0/14:0); catalyst: Phosphatidylethanolamine N-methyltransferase (PEMT)
3. S-Adenosylmethionine + PE-NMe(14:0/14:0) => S-Adenosylhomocysteine + PE-NMe2(14:0/14:0); catalyst: Phosphatidylethanolamine N-methyltransferase (PEMT); EC 2.1.1.71
4. PE-NMe2(14:0/14:0) + S-Adenosylmethionine => S-Adenosylhomocysteine + PC(14:0/14:0); catalyst: Phosphatidylethanolamine N-methyltransferase (PEMT); EC 2.1.1.71
5. Ethanolamine + Adenosine triphosphate => Adenosine diphosphate + Hydrogen Ion + O-Phosphoethanolamine; catalyst: Choline kinase alpha (CHKA); EC 2.7.1.82
6. Cytidine triphosphate + O-Phosphoethanolamine => CDP-Ethanolamine + Pyrophosphate; catalyst: Ethanolamine-phosphate cytidylyltransferase (PCYT2); EC 2.7.7.14
7. DG(14:0/14:0/0:0) + CDP-Ethanolamine => Cytidine monophosphate + PE(14:0/14:0); catalyst: Choline/ethanolaminephosphotransferase 1 (CEPT1)
8. Choline + Adenosine triphosphate => Adenosine diphosphate + Phosphorylcholine; catalyst: Choline kinase alpha (CHKA)
9. Cytidine triphosphate + Phosphorylcholine => CDP-Choline + Pyrophosphate; catalyst: Choline-phosphate cytidylyltransferase A (PCYT1A); EC 2.7.7.15
10. DG(14:0/14:0/0:0) + CDP-Choline => Cytidine monophosphate + PC(14:0/14:0) + Hydrogen Ion; catalyst: Choline/ethanolaminephosphotransferase 1 (CEPT1)

Proteins:
Phosphatidylethanolamine N-methyltransferase (PEMT, Q9UBM1); Phosphatidylserine decarboxylase proenzyme (PISD, Q9UG56); Ethanolamine-phosphate cytidylyltransferase (PCYT2, Q99447); Choline/ethanolaminephosphotransferase 1 (CEPT1, Q9Y6K0); Choline kinase alpha (CHKA, P35790); Choline-phosphate cytidylyltransferase A (PCYT1A, P49585)

Metabolites:
Adenosine diphosphate; Adenosine triphosphate; CDP-Choline; CDP-Ethanolamine; Carbon dioxide; Choline; Cytidine monophosphate; Cytidine triphosphate; DG(14:0/14:0/0:0); Ethanolamine; Hydrogen Ion; O-Phosphoethanolamine; PC(14:0/14:0); PE(14:0/14:0); PE-NMe(14:0/14:0); PE-NMe2(14:0/14:0); PS(14:0/14:0); Phosphorylcholine; Pyrophosphate; S-Adenosylhomocysteine; S-Adenosylmethionine

References:
PMID 19915674, PMID 22791820, PMID 10893425, PMID 24387990, PMID 24387991, PMID 7918629, PMID 9083101, PMID 14702039